A KEGG organism pathway
Organism: Actinomyces urogenitalis (Prokaryotes > Bacteria > Actinomycetota > Actinomyces)
Projected from a reference pathway through KEGG orthologs, so not all of it need apply to this organism.
Only part of this genome's gene assignments is listed here.

Reaction sequence 1:
(1) ADP => dADP. dADP + Thioredoxin disulfide + H2O <=> Thioredoxin + ADP (R02017, EC 1.17.4.1). Catalysed by ribonucleoside-diphosphate reductase alpha chain: nrdE (R3I39_02395); ribonucleoside-diphosphate reductase beta chain: nrdF (R3I39_02380).
(2) dADP <=> dATP. ATP + dADP <=> ADP + dATP (R01137, EC 2.7.4.6). Catalysed by nucleoside-diphosphate kinase: ndk (R3I39_10295).
(3) New starting compound: GDP => dGDP. dGDP + Thioredoxin disulfide + H2O <=> GDP + Thioredoxin (R02019, EC 1.17.4.1). Catalysed by ribonucleoside-diphosphate reductase alpha chain: nrdE; ribonucleoside-diphosphate reductase beta chain: nrdF.
(4) dGDP <=> dGTP. ATP + dGDP <=> ADP + dGTP (R01857, EC 2.7.4.6). Catalysed by nucleoside-diphosphate kinase: ndk.
(5) New starting compound: CDP => dCDP. dCDP + Thioredoxin disulfide + H2O <=> Thioredoxin + CDP (R02024, EC 1.17.4.1). Catalysed by ribonucleoside-diphosphate reductase alpha chain: nrdE; ribonucleoside-diphosphate reductase beta chain: nrdF.
(6) dCDP <=> dCTP. ATP + dCDP <=> ADP + dCTP (R02326, EC 2.7.4.6). Catalysed by nucleoside-diphosphate kinase: ndk.
(7) New starting compound: UDP <=> dUDP. dUDP + Thioredoxin disulfide + H2O <=> Thioredoxin + UDP (R02018, EC 1.17.4.1). Catalysed by ribonucleoside-diphosphate reductase alpha chain: nrdE; ribonucleoside-diphosphate reductase beta chain: nrdF.
(8) dUDP <=> dUTP. ATP + dUDP <=> ADP + dUTP (R02331, EC 2.7.4.6). Catalysed by nucleoside-diphosphate kinase: ndk.

Reaction sequence 2:
(1) IMP => Xanthosine 5'-phosphate. IMP + NAD+ + H2O <=> Xanthosine 5'-phosphate + NADH + H+ (R01130, EC 1.1.1.205). Catalysed by IMP dehydrogenase: R3I39_00030, guaB (R3I39_00040).
(2) Xanthosine 5'-phosphate => GMP. ATP + Xanthosine 5'-phosphate + Ammonia <=> AMP + Diphosphate + GMP (R01230, EC 6.3.5.2). Catalysed by GMP synthase (glutamine-hydrolysing): R3I39_02275, guaA (R3I39_11095). Alternatively: ATP + Xanthosine 5'-phosphate + L-Glutamine + H2O <=> AMP + Diphosphate + GMP + L-Glutamate (R01231, EC 6.3.5.2). Catalysed by GMP synthase (glutamine-hydrolysing): R3I39_02275, guaA.
(3) GMP <=> GDP. ATP + GMP <=> ADP + GDP (R00332, EC 2.7.4.8). Catalysed by guanylate kinase: gmk (R3I39_08580).
(4) GDP <=> GTP. ATP + GDP <=> ADP + GTP (R00330, EC 2.7.4.6). Catalysed by nucleoside-diphosphate kinase: ndk.

Reaction sequence 3:
(1) UMP <=> UDP. ATP + UMP <=> ADP + UDP (R00158, EC 2.7.4.22). Catalysed by uridylate kinase: pyrH (R3I39_10110).
(2) UDP <=> UTP. ATP + UDP <=> ADP + UTP (R00156, EC 2.7.4.6). Catalysed by nucleoside-diphosphate kinase: ndk.
(3) UTP => CTP. ATP + UTP + Ammonia <=> ADP + Orthophosphate + CTP (R00571, EC 6.3.4.2). Catalysed by CTP synthase: R3I39_09475. Alternatively: ATP + UTP + L-Glutamine + H2O <=> ADP + Orthophosphate + CTP + L-Glutamate (R00573, EC 6.3.4.2). Catalysed by CTP synthase: R3I39_09475.
(4) CTP <=> CDP. ATP + CDP <=> ADP + CTP (R00570, EC 2.7.4.6). Catalysed by nucleoside-diphosphate kinase: ndk.

Reaction sequence 4:
(1) IMP => N6-(1,2-Dicarboxyethyl)-AMP. GTP + IMP + L-Aspartate <=> GDP + Orthophosphate + N6-(1,2-Dicarboxyethyl)-AMP (R01135, EC 6.3.4.4). Catalysed by adenylosuccinate synthase: R3I39_01530.
(2) N6-(1,2-Dicarboxyethyl)-AMP => AMP. N6-(1,2-Dicarboxyethyl)-AMP <=> Fumarate + AMP (R01083, EC 4.3.2.2). Catalysed by adenylosuccinate lyase: purB (R3I39_03015).
(3) AMP <=> ADP. ATP + AMP <=> 2 ADP (R00127, EC 2.7.4.3). Catalysed by adenylate kinase: R3I39_00195.
(4) ADP <=> ATP. ATP + NDP <=> ADP + Nucleoside triphosphate (R00331, EC 2.7.4.6). Catalysed by nucleoside-diphosphate kinase: ndk.

Reaction sequence 5 (genes listed for only part of it):
(1) UDP <=> dUDP. Reaction R02018 (nrdE, nrdF), as in step 7 of reaction sequence 1.
(2) dUDP <=> dUTP. Reaction R02331 (ndk), as in step 8 of reaction sequence 1.
(3) dUTP => dUMP. Reaction R02100.
(4) dUMP => dTMP. dUMP + 5,10-Methylenetetrahydrofolate <=> Dihydrofolate + dTMP (R02101, EC 2.1.1.45). Catalysed by thymidylate synthase: R3I39_06170.
(5) dTMP => dTDP. ATP + dTMP <=> ADP + dTDP (R02094, EC 2.7.4.9). Catalysed by dTMP kinase: tmk (R3I39_01945).
(6) dTDP <=> dTTP. ATP + dTDP <=> ADP + dTTP (R02093, EC 2.7.4.6). Catalysed by nucleoside-diphosphate kinase: ndk.

Reaction sequence 6 (genes listed for only part of it):
(1) AMP => IMP. Reaction R00181.
(2) IMP => Inosine. IMP + H2O <=> Inosine + Orthophosphate (R01126, EC 3.1.3.5). Catalysed by 5'-nucleotidase: R3I39_10310.
(3) From the substrate of step 1: AMP => Adenosine. AMP + H2O <=> Adenosine + Orthophosphate (R00183, EC 3.1.3.5). Catalysed by 5'-nucleotidase: R3I39_10310.
(4) Adenosine => Inosine. Adenosine + H2O <=> Inosine + Ammonia (R01560, EC 3.5.4.4). Catalysed by adenosine deaminase: R3I39_00450; purine-nucleoside/S-methyl-5'-thioadenosine phosphorylase / adenosine deaminase: R3I39_09850.
(5) Inosine <=> Hypoxanthine. Inosine + Orthophosphate <=> Hypoxanthine + alpha-D-Ribose 1-phosphate (R01863, EC 2.4.2.1). Catalysed by purine-nucleoside phosphorylase: R3I39_00135, R3I39_02300, R3I39_06130; purine-nucleoside phosphorylase: deoD (R3I39_07245); purine-nucleoside/S-methyl-5'-thioadenosine phosphorylase / adenosine deaminase: R3I39_09850.
(6) Hypoxanthine => Xanthine. Reaction R01768 or R01769.
(7) Xanthine => Urate. Reaction R02103 or R02107.

Reaction sequence 7 (genes listed for only part of it):
(1) GMP => Guanosine. GMP + H2O <=> Guanosine + Orthophosphate (R01227, EC 3.1.3.5). Catalysed by 5'-nucleotidase: R3I39_10310.
(2) Guanosine <=> Guanine. Guanosine + Orthophosphate <=> Guanine + alpha-D-Ribose 1-phosphate (R02147, EC 2.4.2.1). Catalysed by purine-nucleoside phosphorylase: R3I39_00135, R3I39_02300, R3I39_06130; purine-nucleoside phosphorylase: deoD; purine-nucleoside/S-methyl-5'-thioadenosine phosphorylase / adenosine deaminase: R3I39_09850.
(3) Guanine => Xanthine. Reaction R01676.
(4) Xanthine => Urate. Reaction R02103 or R02107.

Further reactions:
Adenine <=> AMP. AMP + Diphosphate <=> Adenine + 5-Phospho-alpha-D-ribose 1-diphosphate (R00190, EC 2.4.2.7). Catalysed by adenine phosphoribosyltransferase: R3I39_08775.
Hypoxanthine => IMP. IMP + Diphosphate <=> Hypoxanthine + 5-Phospho-alpha-D-ribose 1-diphosphate (R01132, EC 2.4.2.8). Catalysed by hypoxanthine phosphoribosyltransferase: hpt (R3I39_00905).
GMP => IMP. IMP + Ammonia + NADP+ <=> GMP + NADPH + H+ (R01134, EC 1.7.1.7). Catalysed by GMP reductase: R3I39_03160.
dGTP => Deoxyguanosine. dGTP + H2O <=> Deoxyguanosine + Triphosphate (R01856, EC 3.1.5.1). Catalysed by dGTPase: R3I39_09130.
dGMP => Deoxyguanosine. dGMP + H2O <=> Deoxyguanosine + Orthophosphate (R01968, EC 3.1.3.5). Catalysed by 5'-nucleotidase: R3I39_10310.
Deoxyguanosine <=> Guanine. Deoxyguanosine + Orthophosphate <=> Guanine + 2-Deoxy-D-ribose 1-phosphate (R01969, EC 2.4.2.1). Catalysed by purine-nucleoside phosphorylase: R3I39_00135, R3I39_02300, R3I39_06130; purine-nucleoside phosphorylase: deoD.
Guanine => GMP. GMP + Diphosphate <=> Guanine + 5-Phospho-alpha-D-ribose 1-diphosphate (R01229, EC 2.4.2.8). Catalysed by hypoxanthine phosphoribosyltransferase: hpt.
dGMP <=> dGDP. ATP + dGMP <=> ADP + dGDP (R02090, EC 2.7.4.8). Catalysed by guanylate kinase: gmk.
Uracil => UMP. UMP + Diphosphate <=> Uracil + 5-Phospho-alpha-D-ribose 1-diphosphate (R00966, EC 2.4.2.9). Catalysed by uracil phosphoribosyltransferase: upp (R3I39_02355); pyrimidine operon attenuation protein / uracil phosphoribosyltransferase: pyrR (R3I39_08610).
UMP => Uridine. UMP + H2O <=> Uridine + Orthophosphate (R00963, EC 3.1.3.5). Catalysed by 5'-nucleotidase: R3I39_10310.
CMP => Cytidine. CMP + H2O <=> Cytidine + Orthophosphate (R00511, EC 3.1.3.5). Catalysed by 5'-nucleotidase: R3I39_10310.
dUMP => dUDP. ATP + dUMP <=> ADP + dUDP (R02098, EC 2.7.4.9). Catalysed by dTMP kinase: tmk.
dUMP => Deoxyuridine. dUMP + H2O <=> Deoxyuridine + Orthophosphate (R02102, EC 3.1.3.5). Catalysed by 5'-nucleotidase: R3I39_10310.
Deoxyuridine => dUMP. ATP + Deoxyuridine <=> ADP + dUMP (R02099, EC 2.7.1.21). Catalysed by thymidine kinase: R3I39_07895.
dCMP => Deoxycytidine. dCMP + H2O <=> Deoxycytidine + Orthophosphate (R01664, EC 3.1.3.5). Catalysed by 5'-nucleotidase: R3I39_10310.
dCTP => dUTP. dCTP + H2O <=> dUTP + Ammonia (R02325, EC 3.5.4.13). Catalysed by dCTP deaminase: dcd (R3I39_01615).
dTMP => Thymidine. dTMP + H2O <=> Thymidine + Orthophosphate (R01569, EC 3.1.3.5). Catalysed by 5'-nucleotidase: R3I39_10310.
Thymidine => dTMP. ATP + Thymidine <=> ADP + dTMP (R01567, EC 2.7.1.21). Catalysed by thymidine kinase: R3I39_07895.
Thymidine <=> Thymine. Thymidine + Orthophosphate <=> Thymine + 2-Deoxy-D-ribose 1-phosphate (R01570, EC 2.4.2.4). Catalysed by thymidine phosphorylase: R3I39_10770.
Adenosine <=> Adenine. Adenosine + Orthophosphate <=> Adenine + alpha-D-Ribose 1-phosphate (R01561, EC 2.4.2.1). Catalysed by purine-nucleoside phosphorylase: R3I39_00135, R3I39_02300, R3I39_06130; purine-nucleoside phosphorylase: deoD; purine-nucleoside/S-methyl-5'-thioadenosine phosphorylase / adenosine deaminase: R3I39_09850.
Xanthine => Xanthosine 5'-phosphate. Xanthosine 5'-phosphate + Diphosphate <=> Xanthine + 5-Phospho-alpha-D-ribose 1-diphosphate (R02142, EC 2.4.2.8). Catalysed by hypoxanthine phosphoribosyltransferase: hpt.
Xanthosine 5'-phosphate => Xanthosine. Xanthosine 5'-phosphate + H2O <=> Xanthosine + Orthophosphate (R02719, EC 3.1.3.5). Catalysed by 5'-nucleotidase: R3I39_10310.
Xanthosine <=> Xanthine. Xanthosine + Orthophosphate <=> Xanthine + alpha-D-Ribose 1-phosphate (R02297, EC 2.4.2.1). Catalysed by purine-nucleoside phosphorylase: R3I39_00135, R3I39_02300, R3I39_06130; purine-nucleoside phosphorylase: deoD.
ATP => dATP. ATP + Formate <=> dATP + CO2 + H2O (R11634, EC 1.1.98.6). Catalysed by ribonucleoside-triphosphate reductase (formate): R3I39_03330.
GTP => dGTP. GTP + Formate <=> dGTP + CO2 + H2O (R11633, EC 1.1.98.6). Catalysed by ribonucleoside-triphosphate reductase (formate): R3I39_03330.
UTP => dUTP. UTP + Formate <=> dUTP + CO2 + H2O (R11635, EC 1.1.98.6). Catalysed by ribonucleoside-triphosphate reductase (formate): R3I39_03330.
CTP => dCTP. CTP + Formate <=> dCTP + CO2 + H2O (R11636, EC 1.1.98.6). Catalysed by ribonucleoside-triphosphate reductase (formate): R3I39_03330.
XTP => Xanthosine 5'-phosphate. XTP + H2O <=> Xanthosine 5'-phosphate + Diphosphate (R02720, EC 3.6.1.66). Catalysed by XTP/dITP diphosphohydrolase: rdgB (R3I39_06610).
dIDP <=> dITP. ATP + dIDP <=> ADP + dITP (R03530, EC 2.7.4.6). Catalysed by nucleoside-diphosphate kinase: ndk.
dITP => 2'-Deoxyinosine 5'-phosphate. dITP + H2O <=> 2'-Deoxyinosine 5'-phosphate + Diphosphate (R03531, EC 3.6.1.66). Catalysed by XTP/dITP diphosphohydrolase: rdgB.
2'-Deoxyinosine 5'-phosphate => Deoxyinosine. 2'-Deoxyinosine 5'-phosphate + H2O <=> Deoxyinosine + Orthophosphate (R12958, EC 3.1.3.5). Catalysed by 5'-nucleotidase: R3I39_10310.
Deoxyinosine <=> Hypoxanthine. Deoxyinosine + Orthophosphate <=> Hypoxanthine + 2-Deoxy-D-ribose 1-phosphate (R02748, EC 2.4.2.1). Catalysed by purine-nucleoside phosphorylase: R3I39_00135, R3I39_02300, R3I39_06130; purine-nucleoside phosphorylase: deoD.
IDP <=> ITP. ATP + IDP <=> ADP + ITP (R00722, EC 2.7.4.6). Catalysed by nucleoside-diphosphate kinase: ndk.
dAMP <=> dADP. ATP + dAMP <=> ADP + dADP (R01547, EC 2.7.4.3). Catalysed by adenylate kinase: R3I39_00195.
dAMP => Deoxyadenosine. dAMP + H2O <=> Deoxyadenosine + Orthophosphate (R02088, EC 3.1.3.5). Catalysed by 5'-nucleotidase: R3I39_10310.
Deoxyadenosine => Deoxyinosine. Deoxyadenosine + H2O <=> Deoxyinosine + Ammonia (R02556, EC 3.5.4.4). Catalysed by adenosine deaminase: R3I39_00450.
Deoxyadenosine <=> Adenine. Deoxyadenosine + Orthophosphate <=> Adenine + 2-Deoxy-D-ribose 1-phosphate (R02557, EC 2.4.2.1). Catalysed by purine-nucleoside phosphorylase: R3I39_00135, R3I39_02300, R3I39_06130; purine-nucleoside phosphorylase: deoD.

The pathway described above: Nucleotide metabolism - Actinomyces urogenitalis
KEGG pathway auo01232
Class: Pathway map

Modules complete in this genome:
Adenine ribonucleotide biosynthesis, IMP => ADP,ATP (M00049)
Guanine ribonucleotide biosynthesis, IMP => GDP,GTP (M00050)
Pyrimidine ribonucleotide biosynthesis, UMP => UDP/UTP,CDP/CTP (M00052)
Deoxyribonucleotide biosynthesis, ADP/GDP/CDP/UDP => dATP/dGTP/dCTP/dUTP (M00053)
